A KEGG organism pathway
Organism: Streptococcus salivarius HSISS4 (Prokaryotes > Bacteria > Bacilli > Streptococcus)
Genes are placed on KEGG's reference pathway by orthology. The organism may not use every step.

[Reactions]
* L-Tyrosine <=> 3-(4-Hydroxyphenyl)pyruvate. L-Tyrosine + 2-Oxoglutarate <=> 3-(4-Hydroxyphenyl)pyruvate + L-Glutamate (R00734, EC 2.6.1.9). Catalysed by histidinol-phosphate aminotransferase: aspC2A (HSISS4_00735).
* Prephenate => 3-(4-Hydroxyphenyl)pyruvate. Prephenate + NAD+ <=> 3-(4-Hydroxyphenyl)pyruvate + CO2 + NADH + H+ (R01728, EC 1.3.1.12). Catalysed by prephenate dehydrogenase: tyrA (HSISS4_00559).

Name of this pathway: Novobiocin biosynthesis - Streptococcus salivarius HSISS4
KEGG pathway ssah00401
Class: Metabolism > Biosynthesis of other secondary metabolites
